Cardiolipin Biosynthesis CL(8:0/12:0/i-14:0/i-16:0) (SMP0668385)

Organism: Rattus norvegicus
Category: Metabolite Pathway / Metabolic
Propagated by homology from SMP0227387

Summary:
Cardiolipin (CL) is an important component of the inner mitochondrial membrane where it constitutes about 20% of the total lipid composition. It is essential for the optimal function of numerous enzymes that are involved in mitochondrial energy metabolism (Wikipedia). Cardiolipin biosynthesis occurs mainly in the mitochondria, but there also exists an alternative synthesis route for CDP-diacylglycerol that takes place in the endoplasmic reticulum. This second route may supplement this pathway. All membrane-localized enzymes are coloured dark green in the image. First, dihydroxyacetone phosphate (or glycerone phosphate) from glycolysis is used by the cytosolic enzyme glycerol-3-phosphate dehydrogenase [NAD(+)] to synthesize sn-glycerol 3-phosphate. Second, the mitochondrial outer membrane enzyme glycerol-3-phosphate acyltransferase esterifies an acyl-group to the sn-1 position of sn-glycerol 3-phosphate to form 1-acyl-sn-glycerol 3-phosphate (lysophosphatidic acid or LPA). Third, the enzyme 1-acyl-sn-glycerol-3-phosphate acyltransferase converts LPA into phosphatidic acid (PA or 1,2-diacyl-sn-glycerol 3-phosphate) by esterifying an acyl-group to the sn-2 position of the glycerol backbone. PA is then transferred to the inner mitochondrial membrane to continue cardiolipin synthesis. Fourth, magnesium-dependent phosphatidate cytidylyltransferase catalyzes the conversion of PA into CDP-diacylglycerol. Fifth, CDP-diacylglycerol--glycerol-3-phosphate 3-phosphatidyltransferase synthesizes phosphatidylglycerophosphate (PGP). Sixth, phosphatidylglycerophosphatase and protein-tyrosine phosphatase dephosphorylates PGP to form phosphatidylglycerol (PG). Last, cardiolipin synthase catalyzes the synthesis of cardiolipin by transferring a phosphatidyl group from a second CDP-diacylglycerol to PG. It requires a divalent metal cation cofactor.

References:
PMID 15057822, PMID 22673903, PMID 15489334, PMID 15632090